Tyrosine metabolism in Staphylococcus aureus 08BA02176
Subsystem of AGORA2 Staphylococcus aureus 08BA02176, a genome-scale metabolic model of Staphylococcus aureus 08BA02176, version 2.01. It holds 3 reactions and 5 genes.

1. prephenate dehydrogenase (PPND), EC 1.3.1.12
   Nicotinamide adenine dinucleotide + Prephenate => 3-(4-hydroxyphenyl)pyruvate + Carbon dioxide + Nicotinamide adenine dinucleotide - reduced  (cytosol)
   Genes: 1229492.3.1326_15.peg

2. Tyrosine Transaminase (TYRTA), EC 2.6.1.1, 2.6.1.5, 2.6.1.57, 2.6.1.9
   2-Oxoglutarate + L-tyrosine <=> 3-(4-hydroxyphenyl)pyruvate + L-glutamate  (cytosol)
   Genes: 1229492.3.1882_21.peg or 1229492.3.2543_20.peg or 1229492.3.764_17.peg

3. PrephenateNADP+ oxidoreductase(decarboxylating) (PPND2), EC 1.3.1.13
   Nicotinamide adenine dinucleotide phosphate + Prephenate => 3-(4-hydroxyphenyl)pyruvate + Carbon dioxide + Nicotinamide adenine dinucleotide phosphate - reduced  (cytosol)
   Genes: C248_RS06970